# Biosynthesis of amino acids - Gulosibacter molinativorax
KEGG pathway gmn01230
Organism: Gulosibacter molinativorax (Prokaryotes > Bacteria > Actinomycetota > Gulosibacter)
The steps and any description are KEGG's general ones. This genome's genes are matched to them by orthology.
Class: Pathway map

[Valine/isoleucine biosynthesis, pyruvate => valine / 2-oxobutanoate => isoleucine (module M00019, complete in this genome)]
1) Pyruvate => (S)-2-Acetolactate. (S)-2-Acetolactate + CO2 <=> 2 Pyruvate (R00226, EC 2.2.1.6). Catalysed by acetolactate synthase I/II/III large subunit: ilvG (GMOLON4_1264), ilvB (GMOLON4_1877), atrC (GMOLON4_2195), ilvG (GMOLON4_2298); acetolactate synthase I/III small subunit: ilvH (GMOLON4_1876).
2) (S)-2-Acetolactate <=> 3-Hydroxy-3-methyl-2-oxobutanoic acid (R05071, EC 1.1.1.86). Catalysed by ketol-acid reductoisomerase: ilvC (GMOLON4_1875).
3) 3-Hydroxy-3-methyl-2-oxobutanoic acid => (R)-2,3-Dihydroxy-3-methylbutanoate. (R)-2,3-Dihydroxy-3-methylbutanoate + NADP+ <=> 3-Hydroxy-3-methyl-2-oxobutanoic acid + NADPH + H+ (R04440, EC 1.1.1.86). Catalysed by ketol-acid reductoisomerase: ilvC.
* Alternative to steps 2-3: (S)-2-Acetolactate => (R)-2,3-Dihydroxy-3-methylbutanoate. (R)-2,3-Dihydroxy-3-methylbutanoate + NADP+ <=> (S)-2-Acetolactate + NADPH + H+ (R04439, EC 1.1.1.86). Catalysed by ketol-acid reductoisomerase: ilvC.
4) (R)-2,3-Dihydroxy-3-methylbutanoate => 3-Methyl-2-oxobutanoic acid. (R)-2,3-Dihydroxy-3-methylbutanoate <=> 3-Methyl-2-oxobutanoic acid + H2O (R04441, EC 4.2.1.9). Catalysed by dihydroxy-acid dehydratase: ilvD (GMOLON4_1878).
5) 3-Methyl-2-oxobutanoic acid <=> L-Valine. L-Valine + 2-Oxoglutarate <=> 3-Methyl-2-oxobutanoic acid + L-Glutamate (R01214, EC 2.6.1.42). Catalysed by branched-chain amino acid aminotransferase: ilvE (GMOLON4_1871).
6) New starting compound: 2-Oxobutanoate => (S)-2-Aceto-2-hydroxybutanoate. Pyruvate + 2-Oxobutanoate <=> (S)-2-Aceto-2-hydroxybutanoate + CO2 (R08648, EC 2.2.1.6). Catalysed by acetolactate synthase I/II/III large subunit: ilvG, ilvB, atrC; acetolactate synthase I/III small subunit: ilvH.
7) (S)-2-Aceto-2-hydroxybutanoate <=> (R)-3-Hydroxy-3-methyl-2-oxopentanoate (R05069, EC 1.1.1.86). Catalysed by ketol-acid reductoisomerase: ilvC.
8) (R)-3-Hydroxy-3-methyl-2-oxopentanoate => (R)-2,3-Dihydroxy-3-methylpentanoate. (R)-2,3-Dihydroxy-3-methylpentanoate + NADP+ <=> (R)-3-Hydroxy-3-methyl-2-oxopentanoate + NADPH + H+ (R05068, EC 1.1.1.86). Catalysed by ketol-acid reductoisomerase: ilvC.
9) (R)-2,3-Dihydroxy-3-methylpentanoate => (S)-3-Methyl-2-oxopentanoic acid. (R)-2,3-Dihydroxy-3-methylpentanoate <=> (S)-3-Methyl-2-oxopentanoic acid + H2O (R05070, EC 4.2.1.9). Catalysed by dihydroxy-acid dehydratase: ilvD.
10) (S)-3-Methyl-2-oxopentanoic acid <=> L-Isoleucine. L-Isoleucine + 2-Oxoglutarate <=> (S)-3-Methyl-2-oxopentanoic acid + L-Glutamate (R02199, EC 2.6.1.42). Catalysed by branched-chain amino acid aminotransferase: ilvE.

[Histidine biosynthesis, PRPP => histidine (module M00026, complete in this genome)]
1) 5-Phospho-alpha-D-ribose 1-diphosphate => 1-(5-Phospho-D-ribosyl)-ATP. 1-(5-Phospho-D-ribosyl)-ATP + Diphosphate <=> ATP + 5-Phospho-alpha-D-ribose 1-diphosphate (R01071, EC 2.4.2.17). Catalysed by ATP phosphoribosyltransferase: hisG (GMOLON4_726).
2) 1-(5-Phospho-D-ribosyl)-ATP => Phosphoribosyl-AMP. 1-(5-Phospho-D-ribosyl)-ATP + H2O <=> Phosphoribosyl-AMP + Diphosphate (R04035, EC 3.6.1.31). Catalysed by phosphoribosyl-ATP pyrophosphohydrolase: hisE (GMOLON4_725).
3) Phosphoribosyl-AMP => 5-(5-Phospho-D-ribosylaminoformimino)-1-(5-phosphoribosyl)-imidazole-4-carboxamide. Phosphoribosyl-AMP + H2O <=> 5-(5-Phospho-D-ribosylaminoformimino)-1-(5-phosphoribosyl)-imidazole-4-carboxamide (R04037, EC 3.5.4.19). Catalysed by phosphoribosyl-AMP cyclohydrolase: hisI (GMOLON4_728).
4) 5-(5-Phospho-D-ribosylaminoformimino)-1-(5-phosphoribosyl)-imidazole-4-carboxamide <=> N-(5'-Phospho-D-1'-ribulosylformimino)-5-amino-1-(5''-phospho-D-ribosyl)-4-imidazolecarboxamide (R04640, EC 5.3.1.16). Catalysed by phosphoribosyl isomerase A: hisA (GMOLON4_344).
5) N-(5'-Phospho-D-1'-ribulosylformimino)-5-amino-1-(5''-phospho-D-ribosyl)-4-imidazolecarboxamide => D-erythro-1-(Imidazol-4-yl)glycerol 3-phosphate. N-(5'-Phospho-D-1'-ribulosylformimino)-5-amino-1-(5''-phospho-D-ribosyl)-4-imidazolecarboxamide + L-Glutamine <=> D-erythro-1-(Imidazol-4-yl)glycerol 3-phosphate + 1-(5'-Phosphoribosyl)-5-amino-4-imidazolecarboxamide + L-Glutamate (R04558, EC 4.3.2.10). Catalysed by imidazole glycerol-phosphate synthase subunit HisF: hisF (GMOLON4_727); imidazole glycerol-phosphate synthase subunit HisH: hisH (GMOLON4_343).
6) D-erythro-1-(Imidazol-4-yl)glycerol 3-phosphate => 3-(Imidazol-4-yl)-2-oxopropyl phosphate. D-erythro-1-(Imidazol-4-yl)glycerol 3-phosphate <=> 3-(Imidazol-4-yl)-2-oxopropyl phosphate + H2O (R03457, EC 4.2.1.19). Catalysed by imidazoleglycerol-phosphate dehydratase: hisB (GMOLON4_342).
7) 3-(Imidazol-4-yl)-2-oxopropyl phosphate => L-Histidinol phosphate. L-Histidinol phosphate + 2-Oxoglutarate <=> 3-(Imidazol-4-yl)-2-oxopropyl phosphate + L-Glutamate (R03243, EC 2.6.1.9). Catalysed by histidinol-phosphate aminotransferase: pat (GMOLON4_1858), pat (GMOLON4_2476), hisC (GMOLON4_341).
8) L-Histidinol phosphate => L-Histidinol. L-Histidinol phosphate + H2O <=> L-Histidinol + Orthophosphate (R03013, EC 3.1.3.15). Catalysed by histidinol-phosphatase: hisN (GMOLON4_1185).
9) L-Histidinol => L-Histidinal. L-Histidinol + NAD+ <=> L-Histidinal + NADH + H+ (R03012, EC 1.1.1.23). Catalysed by histidinol dehydrogenase: hisD (GMOLON4_602).
10) L-Histidinal => L-Histidine. L-Histidinal + H2O + NAD+ <=> L-Histidine + NADH + H+ (R01163, EC 1.1.1.23). Catalysed by histidinol dehydrogenase: hisD.

[Lysine biosynthesis, DAP dehydrogenase pathway, aspartate => lysine (module M00526, complete in this genome)]
1) L-Aspartate => 4-Phospho-L-aspartate. ATP + L-Aspartate <=> ADP + 4-Phospho-L-aspartate (R00480, EC 2.7.2.4). Catalysed by aspartate kinase: lysC (GMOLON4_2842).
2) 4-Phospho-L-aspartate => L-Aspartate 4-semialdehyde. L-Aspartate 4-semialdehyde + Orthophosphate + NADP+ <=> 4-Phospho-L-aspartate + NADPH + H+ (R02291, EC 1.2.1.11). Catalysed by aspartate-semialdehyde dehydrogenase: asd (GMOLON4_2843).
3) L-Aspartate 4-semialdehyde => (2S,4S)-4-Hydroxy-2,3,4,5-tetrahydrodipicolinate. L-Aspartate 4-semialdehyde + Pyruvate <=> (2S,4S)-4-Hydroxy-2,3,4,5-tetrahydrodipicolinate + H2O (R10147, EC 4.3.3.7). Catalysed by 4-hydroxy-tetrahydrodipicolinate synthase: dapA (GMOLON4_294), dapA (GMOLON4_320).
4) (2S,4S)-4-Hydroxy-2,3,4,5-tetrahydrodipicolinate => 2,3,4,5-Tetrahydrodipicolinate. 2,3,4,5-Tetrahydrodipicolinate + NAD+ + H2O <=> (2S,4S)-4-Hydroxy-2,3,4,5-tetrahydrodipicolinate + NADH + H+ (R04198, EC 1.17.1.8). Catalysed by 4-hydroxy-tetrahydrodipicolinate reductase: dapB (GMOLON4_1087). Alternatively: 2,3,4,5-Tetrahydrodipicolinate + NADP+ + H2O <=> (2S,4S)-4-Hydroxy-2,3,4,5-tetrahydrodipicolinate + NADPH + H+ (R04199, EC 1.17.1.8). Catalysed by 4-hydroxy-tetrahydrodipicolinate reductase: dapB.
5) 2,3,4,5-Tetrahydrodipicolinate => L-2-Amino-6-oxoheptanedioate. L-2-Amino-6-oxoheptanedioate <=> 2,3,4,5-Tetrahydrodipicolinate + H2O (R04336). Non-enzymatic.
6) L-2-Amino-6-oxoheptanedioate => meso-2,6-Diaminoheptanedioate. meso-2,6-Diaminoheptanedioate + NADP+ + H2O <=> L-2-Amino-6-oxoheptanedioate + Ammonia + NADPH + H+ (R02755, EC 1.4.1.16). Catalysed by diaminopimelate dehydrogenase: ddh (GMOLON4_1340).
7) meso-2,6-Diaminoheptanedioate => L-Lysine. meso-2,6-Diaminoheptanedioate <=> L-Lysine + CO2 (R00451, EC 4.1.1.20). Catalysed by diaminopimelate decarboxylase: lysA (GMOLON4_1034), lysA (GMOLON4_1144), lysA (GMOLON4_899).

[Tryptophan biosynthesis, chorismate => tryptophan (module M00023, complete in this genome)]
1) Chorismate => Anthranilate. Chorismate + Ammonia <=> Anthranilate + Pyruvate + H2O (R00985, EC 4.1.3.27). Catalysed by anthranilate synthase: trpE (GMOLON4_3146). Alternatively: Chorismate + L-Glutamine <=> Anthranilate + Pyruvate + L-Glutamate (R00986, EC 4.1.3.27). Catalysed by anthranilate synthase: trpE.
2) Anthranilate => N-(5-Phospho-D-ribosyl)anthranilate. N-(5-Phospho-D-ribosyl)anthranilate + Diphosphate <=> Anthranilate + 5-Phospho-alpha-D-ribose 1-diphosphate (R01073, EC 2.4.2.18). Catalysed by anthranilate phosphoribosyltransferase: trpD (GMOLON4_623).
3) N-(5-Phospho-D-ribosyl)anthranilate <=> 1-(2-Carboxyphenylamino)-1-deoxy-D-ribulose 5-phosphate (R03509, EC 5.3.1.24). Catalysed by phosphoribosylanthranilate isomerase: trpF (GMOLON4_1473); phosphoribosyl isomerase A: hisA.
4) 1-(2-Carboxyphenylamino)-1-deoxy-D-ribulose 5-phosphate => Indoleglycerol phosphate. 1-(2-Carboxyphenylamino)-1-deoxy-D-ribulose 5-phosphate <=> Indoleglycerol phosphate + CO2 + H2O (R03508, EC 4.1.1.48). Catalysed by indole-3-glycerol phosphate synthase: trpC (GMOLON4_731).
5) Indoleglycerol phosphate => L-Tryptophan. L-Serine + Indoleglycerol phosphate <=> L-Tryptophan + D-Glyceraldehyde 3-phosphate + H2O (R02722, EC 4.2.1.20). Catalysed by tryptophan synthase alpha chain: trpA (GMOLON4_733); tryptophan synthase beta chain: trpB (GMOLON4_732).

[Glycolysis, core module involving three-carbon compounds (module M00002, complete in this genome)]
1) Glycerone phosphate <=> D-Glyceraldehyde 3-phosphate. D-Glyceraldehyde 3-phosphate <=> Glycerone phosphate (R01015, EC 5.3.1.1). Catalysed by triosephosphate isomerase (TIM): tpiA (GMOLON4_757).
2) D-Glyceraldehyde 3-phosphate <=> 3-Phospho-D-glyceroyl phosphate. D-Glyceraldehyde 3-phosphate + Orthophosphate + NAD+ <=> 3-Phospho-D-glyceroyl phosphate + NADH + H+ (R01061, EC 1.2.1.12). Catalysed by glyceraldehyde 3-phosphate dehydrogenase (phosphorylating): gap2 (GMOLON4_394), gapA (GMOLON4_755).
3) 3-Phospho-D-glyceroyl phosphate <=> 3-Phospho-D-glycerate. ATP + 3-Phospho-D-glycerate <=> ADP + 3-Phospho-D-glyceroyl phosphate (R01512, EC 2.7.2.3). Catalysed by phosphoglycerate kinase: pgk (GMOLON4_756).
4) 3-Phospho-D-glycerate <=> 2-Phospho-D-glycerate. 2-Phospho-D-glycerate <=> 3-Phospho-D-glycerate (R01518, EC 5.4.2.11). Catalysed by 2,3-bisphosphoglycerate-dependent phosphoglycerate mutase: gpmA (GMOLON4_3183).
5) 2-Phospho-D-glycerate <=> Phosphoenolpyruvate. 2-Phospho-D-glycerate <=> Phosphoenolpyruvate + H2O (R00658, EC 4.2.1.11). Catalysed by enolase 1/2/3: eno (GMOLON4_1451).
6) Phosphoenolpyruvate => Pyruvate. ATP + Pyruvate <=> ADP + Phosphoenolpyruvate (R00200, EC 2.7.1.40). Catalysed by pyruvate kinase: pykA (GMOLON4_735).

[Threonine biosynthesis, aspartate => homoserine => threonine (module M00018, complete in this genome)]
1) L-Aspartate => 4-Phospho-L-aspartate. Reaction R00480 (lysC), as in step 1 of module M00526.
2) 4-Phospho-L-aspartate => L-Aspartate 4-semialdehyde. Reaction R02291 (asd), as in step 2 of module M00526.
3) L-Aspartate 4-semialdehyde => L-Homoserine. L-Homoserine + NAD+ <=> L-Aspartate 4-semialdehyde + NADH + H+ (R01773, EC 1.1.1.3). Catalysed by homoserine dehydrogenase: thrA (GMOLON4_1143). Alternatively: L-Homoserine + NADP+ <=> L-Aspartate 4-semialdehyde + NADPH + H+ (R01775, EC 1.1.1.3). Catalysed by homoserine dehydrogenase: thrA.
4) L-Homoserine => O-Phospho-L-homoserine. ATP + L-Homoserine <=> ADP + O-Phospho-L-homoserine (R01771, EC 2.7.1.39). Catalysed by homoserine kinase: thrB (GMOLON4_1142).
5) O-Phospho-L-homoserine => L-Threonine. O-Phospho-L-homoserine + H2O <=> L-Threonine + Orthophosphate (R01466, EC 4.2.3.1). Catalysed by threonine synthase: thrC (GMOLON4_1648).

[Pentose phosphate pathway, non-oxidative phase, fructose-6P => ribose-5P (module M00007, complete in this genome)]
1) D-Fructose 6-phosphate + D-Glyceraldehyde 3-phosphate <=> D-Erythrose 4-phosphate + D-Xylulose 5-phosphate (R01067, EC 2.2.1.1). Catalysed by transketolase: tkt (GMOLON4_764).
2) D-Erythrose 4-phosphate + D-Fructose 6-phosphate <=> Sedoheptulose 7-phosphate + D-Glyceraldehyde 3-phosphate. Sedoheptulose 7-phosphate + D-Glyceraldehyde 3-phosphate <=> D-Erythrose 4-phosphate + D-Fructose 6-phosphate (R08575, EC 2.2.1.2). Catalysed by transaldolase: tal (GMOLON4_763).
3) Sedoheptulose 7-phosphate + D-Glyceraldehyde 3-phosphate <=> D-Ribose 5-phosphate + D-Xylulose 5-phosphate (R01641, EC 2.2.1.1). Catalysed by transketolase: tkt.
4) D-Xylulose 5-phosphate <=> D-Ribulose 5-phosphate. D-Ribulose 5-phosphate <=> D-Xylulose 5-phosphate (R01529, EC 5.1.3.1). Catalysed by ribulose-phosphate 3-epimerase: rpe (GMOLON4_724).
5) D-Ribulose 5-phosphate <=> D-Ribose 5-phosphate. D-Ribose 5-phosphate <=> D-Ribulose 5-phosphate (R01056, EC 5.3.1.6). Catalysed by ribose 5-phosphate isomerase B: rpiB (GMOLON4_111).

[Serine biosynthesis, glycerate-3P => serine (module M00020, complete in this genome)]
1) 3-Phospho-D-glycerate <=> 3-Phosphonooxypyruvate. 3-Phospho-D-glycerate + NAD+ <=> 3-Phosphonooxypyruvate + NADH + H+ (R01513, EC 1.1.1.95). Catalysed by D-3-phosphoglycerate dehydrogenase / 2-oxoglutarate reductase: serA (GMOLON4_2352).
2) 3-Phosphonooxypyruvate <=> O-Phospho-L-serine. O-Phospho-L-serine + 2-Oxoglutarate <=> 3-Phosphonooxypyruvate + L-Glutamate (R04173, EC 2.6.1.52). Catalysed by phosphoserine aminotransferase: serC (GMOLON4_3233).
3) O-Phospho-L-serine => L-Serine. O-Phospho-L-serine + H2O <=> L-Serine + Orthophosphate (R00582, EC 3.1.3.3). Catalysed by phosphoserine phosphatase: serB (GMOLON4_784).

[Citrate cycle, first carbon oxidation, oxaloacetate => 2-oxoglutarate (module M00010, complete in this genome)]
1) Oxaloacetate + Acetyl-CoA => Citrate. Citrate + CoA <=> Acetyl-CoA + H2O + Oxaloacetate (R00351, EC 2.3.3.1, 2.3.3.5). Catalysed by citrate synthase: gltA (GMOLON4_1326); 2-methylcitrate synthase: prpC (GMOLON4_3249).
2) Citrate => Isocitrate. Citrate <=> cis-Aconitate + H2O (R01325, EC 4.2.1.3). Catalysed by aconitate hydratase A / 2-methylisocitrate dehydratase: acnA (GMOLON4_648). Then: Isocitrate <=> cis-Aconitate + H2O (R01900, EC 4.2.1.3). Catalysed by aconitate hydratase A / 2-methylisocitrate dehydratase: acnA. Alternatively: Citrate <=> Isocitrate (R01324, EC 4.2.1.3). Catalysed by aconitate hydratase A / 2-methylisocitrate dehydratase: acnA.
3) Isocitrate => 2-Oxoglutarate. Isocitrate + NADP+ <=> Oxalosuccinate + NADPH + H+ (R01899, EC 1.1.1.42). Catalysed by isocitrate dehydrogenase: icd (GMOLON4_3118). Then: Oxalosuccinate <=> 2-Oxoglutarate + CO2 (R00268, EC 1.1.1.42). Catalysed by isocitrate dehydrogenase: icd. Alternatively: Isocitrate + NADP+ <=> 2-Oxoglutarate + CO2 + NADPH + H+ (R00267, EC 1.1.1.42). Catalysed by isocitrate dehydrogenase: icd.

[Arginine biosynthesis, ornithine => arginine (module M00844, complete in this genome)]
1) Carbamoyl phosphate + L-Ornithine => L-Citrulline. Carbamoyl phosphate + L-Ornithine <=> Orthophosphate + L-Citrulline (R01398, EC 2.1.3.3). Catalysed by ornithine carbamoyltransferase: argF (GMOLON4_363).
2) L-Citrulline + L-Aspartate => N-(L-Arginino)succinate. ATP + L-Citrulline + L-Aspartate <=> AMP + Diphosphate + N-(L-Arginino)succinate (R01954, EC 6.3.4.5). Catalysed by argininosuccinate synthase: argG (GMOLON4_535).
3) N-(L-Arginino)succinate => L-Arginine + Fumarate. N-(L-Arginino)succinate <=> Fumarate + L-Arginine (R01086, EC 4.3.2.1). Catalysed by argininosuccinate lyase: argH (GMOLON4_364).

[Cysteine biosynthesis, serine => cysteine (module M00021, complete in this genome)]
1) L-Serine => O-Acetyl-L-serine. L-Serine + Acetyl-CoA <=> O-Acetyl-L-serine + CoA (R00586, EC 2.3.1.30). Catalysed by serine O-acetyltransferase: cysE (GMOLON4_1139).
2) O-Acetyl-L-serine + Hydrogen sulfide => L-Cysteine. O-Acetyl-L-serine + Hydrogen sulfide <=> L-Cysteine + Acetate (R00897, EC 2.5.1.47). Catalysed by cysteine synthase: cysK (GMOLON4_1138).

[Methionine biosynthesis, aspartate => homoserine => methionine (module M00017, partly present)]
1) L-Aspartate => 4-Phospho-L-aspartate. Reaction R00480 (lysC), as in step 1 of module M00526.
2) 4-Phospho-L-aspartate => L-Aspartate 4-semialdehyde. Reaction R02291 (asd), as in step 2 of module M00526.
3) L-Aspartate 4-semialdehyde => L-Homoserine. Reaction R01773 (thrA), as in step 3 of module M00018. Alternatively: Reaction R01775 (thrA), as in step 3 of module M00018.
4) L-Homoserine => O-Succinyl-L-homoserine. Succinyl-CoA + L-Homoserine <=> CoA + O-Succinyl-L-homoserine (R01777, EC 2.3.1.46). Catalysed by homoserine O-acetyltransferase/O-succinyltransferase: metX (GMOLON4_1169).
5) O-Succinyl-L-homoserine => L-Cystathionine. O-Succinyl-L-homoserine + L-Cysteine <=> L-Cystathionine + Succinate (R03260, EC 2.5.1.48). Catalysed by cystathionine gamma-synthase: metB (GMOLON4_1093), metB (GMOLON4_1158), metB (GMOLON4_2102).
6) From the product of step 3: L-Homoserine => O-Phospho-L-homoserine. Reaction R01771 (thrB), as in step 4 of module M00018.
7) O-Phospho-L-homoserine => L-Cystathionine. Reaction R13363. No gene is listed for this step.
8) L-Cystathionine => L-Homocysteine. Reaction R01286. No gene is listed for this step.
9) L-Homocysteine => L-Methionine. 5-Methyltetrahydropteroyltri-L-glutamate + L-Homocysteine <=> Tetrahydropteroyltri-L-glutamate + L-Methionine (R04405, EC 2.1.1.14). Catalysed by 5-methyltetrahydropteroyltriglutamate--homocysteine methyltransferase: yhcE (GMOLON4_1202), metE (GMOLON4_1539).

[Shikimate pathway, phosphoenolpyruvate + erythrose-4P => chorismate (module M00022, partly present)]
1) Phosphoenolpyruvate + D-Erythrose 4-phosphate => 2-Dehydro-3-deoxy-D-arabino-heptonate 7-phosphate. Phosphoenolpyruvate + D-Erythrose 4-phosphate + H2O <=> 2-Dehydro-3-deoxy-D-arabino-heptonate 7-phosphate + Orthophosphate (R01826, EC 2.5.1.54). Catalysed by 3-deoxy-7-phosphoheptulonate synthase: aro (GMOLON4_577).
2) 2-Dehydro-3-deoxy-D-arabino-heptonate 7-phosphate => 3-Dehydroquinate. 2-Dehydro-3-deoxy-D-arabino-heptonate 7-phosphate <=> 3-Dehydroquinate + Orthophosphate (R03083, EC 4.2.3.4). Catalysed by 3-dehydroquinate synthase: aroB (GMOLON4_707).
3) 3-Dehydroquinate => 3-Dehydroshikimate. 3-Dehydroquinate <=> 3-Dehydroshikimate + H2O (R03084, EC 4.2.1.10). Catalysed by 3-dehydroquinate dehydratase II: aroQ (GMOLON4_1203).
4) 3-Dehydroshikimate => Shikimate. Reaction R02413. No gene is listed for this step.
5) Shikimate => Shikimate 3-phosphate. Reaction R02412. No gene is listed for this step.
6) Shikimate 3-phosphate => 5-O-(1-Carboxyvinyl)-3-phosphoshikimate. Phosphoenolpyruvate + Shikimate 3-phosphate <=> Orthophosphate + 5-O-(1-Carboxyvinyl)-3-phosphoshikimate (R03460, EC 2.5.1.19). Catalysed by 3-phosphoshikimate 1-carboxyvinyltransferase: aroA (GMOLON4_1179).
7) 5-O-(1-Carboxyvinyl)-3-phosphoshikimate => Chorismate. 5-O-(1-Carboxyvinyl)-3-phosphoshikimate <=> Chorismate + Orthophosphate (R01714, EC 4.2.3.5). Catalysed by chorismate synthase: aroC (GMOLON4_705).

[Ornithine biosynthesis, glutamate => ornithine (module M00028, partly present)]
1) L-Glutamate => N-Acetyl-L-glutamate. Acetyl-CoA + L-Glutamate <=> CoA + N-Acetyl-L-glutamate (R00259, EC 2.3.1.1). Catalysed by amino-acid N-acetyltransferase: argA (GMOLON4_2017); glutamate N-acetyltransferase / amino-acid N-acetyltransferase: argJ (GMOLON4_361).
2) N-Acetyl-L-glutamate => N-Acetyl-L-glutamate 5-phosphate. ATP + N-Acetyl-L-glutamate <=> ADP + N-Acetyl-L-glutamate 5-phosphate (R02649, EC 2.7.2.8). Catalysed by acetylglutamate kinase: argB (GMOLON4_362).
3) N-Acetyl-L-glutamate 5-phosphate => N-Acetyl-L-glutamate 5-semialdehyde. N-Acetyl-L-glutamate 5-semialdehyde + Orthophosphate + NADP+ <=> N-Acetyl-L-glutamate 5-phosphate + NADPH + H+ (R03443, EC 1.2.1.38). Catalysed by N-acetyl-gamma-glutamyl-phosphate reductase: argC (GMOLON4_360).
4) N-Acetyl-L-glutamate 5-semialdehyde => N-Acetylornithine. Reaction R02283. No gene is listed for this step.
5) N-Acetylornithine => L-Ornithine. N-Acetylornithine + L-Glutamate <=> L-Ornithine + N-Acetyl-L-glutamate (R02282, EC 2.3.1.35). Catalysed by glutamate N-acetyltransferase / amino-acid N-acetyltransferase: argJ.

[Phenylalanine biosynthesis, chorismate => phenylpyruvate => phenylalanine (module M00024, partly present)]
1) Chorismate <=> Prephenate (R01715, EC 5.4.99.5). Catalysed by chorismate mutase: tyrA (GMOLON4_2309).
2) Prephenate => Phenylpyruvate. Prephenate <=> Phenylpyruvate + H2O + CO2 (R01373, EC 4.2.1.51). Catalysed by prephenate dehydratase: pheA (GMOLON4_2594).
3) Phenylpyruvate => L-Phenylalanine. L-Phenylalanine + 2-Oxoglutarate <=> Phenylpyruvate + L-Glutamate (R00694, EC 2.6.1.1, 2.6.1.9). Catalysed by aspartate aminotransferase: aspC (GMOLON4_2811); histidinol-phosphate aminotransferase: pat, hisC.

[Tyrosine biosynthesis, chorismate => HPP => tyrosine (module M00025, partly present)]
1) Chorismate => Prephenate. Reaction R01715 (tyrA), as in step 1 of module M00024.
2) Prephenate => 3-(4-Hydroxyphenyl)pyruvate. Prephenate + NAD+ <=> 3-(4-Hydroxyphenyl)pyruvate + CO2 + NADH + H+ (R01728, EC 1.3.1.12). Catalysed by prephenate dehydrogenase: tyrA (GMOLON4_391).
3) 3-(4-Hydroxyphenyl)pyruvate => L-Tyrosine. L-Tyrosine + 2-Oxoglutarate <=> 3-(4-Hydroxyphenyl)pyruvate + L-Glutamate (R00734, EC 2.6.1.1, 2.6.1.9). Catalysed by aspartate aminotransferase: aspC; histidinol-phosphate aminotransferase: pat, hisC.

[Isoleucine biosynthesis, pyruvate => 2-oxobutanoate (module M00535, partly present)]
1) Pyruvate => (R)-2-Methylmalate. Reaction R07399. No gene is listed for this step.
2) (R)-2-Methylmalate => 2-Methylmaleate. (R)-2-Methylmalate <=> 2-Methylmaleate + H2O (R03896, EC 4.2.1.35). Catalysed by 3-isopropylmalate/(R)-2-methylmalate dehydratase large subunit: leuC (GMOLON4_1760); 3-isopropylmalate/(R)-2-methylmalate dehydratase small subunit: leuD (GMOLON4_1759).
3) 2-Methylmaleate => D-erythro-3-Methylmalate. 2-Methylmaleate + H2O <=> D-erythro-3-Methylmalate (R03898, EC 4.2.1.35). Catalysed by 3-isopropylmalate/(R)-2-methylmalate dehydratase large subunit: leuC; 3-isopropylmalate/(R)-2-methylmalate dehydratase small subunit: leuD.
4) D-erythro-3-Methylmalate => 2-Oxobutanoate. 2-Oxobutanoate + CO2 + NADH + H+ <=> D-erythro-3-Methylmalate + NAD+ (R00994, EC 1.1.1.85). Catalysed by 3-isopropylmalate dehydrogenase: leuB (GMOLON4_1872), leuB (GMOLON4_2609).

[Cysteine biosynthesis, methionine => cysteine (module M00609, partly present)]
1) L-Methionine => S-Adenosyl-L-methionine. Orthophosphate + Diphosphate + S-Adenosyl-L-methionine <=> ATP + L-Methionine + H2O (R00177, EC 2.5.1.6). Catalysed by S-adenosylmethionine synthetase: metK (GMOLON4_720).
2) S-Adenosyl-L-methionine => S-Adenosyl-L-homocysteine. Reaction R10404. No gene is listed for this step.
3) S-Adenosyl-L-homocysteine => S-Ribosyl-L-homocysteine. S-Adenosyl-L-homocysteine + H2O <=> S-Ribosyl-L-homocysteine + Adenine (R00194, EC 3.2.2.9). Catalysed by adenosylhomocysteine nucleosidase: mtnN (GMOLON4_2707).
4) S-Ribosyl-L-homocysteine => L-Homocysteine. S-Ribosyl-L-homocysteine <=> (S)-4,5-Dihydroxypentane-2,3-dione + L-Homocysteine (R01291, EC 4.4.1.21). Catalysed by S-ribosylhomocysteine lyase: luxS (GMOLON4_2708).
5) L-Homocysteine => L-Cystathionine. Reaction R10305. No gene is listed for this step.
6) L-Cystathionine => L-Cysteine. Reaction R01001. No gene is listed for this step.

[Proline biosynthesis, glutamate => proline (module M00015, partly present)]
1) L-Glutamate => L-Glutamyl 5-phosphate. ATP + L-Glutamate <=> ADP + L-Glutamyl 5-phosphate (R00239, EC 2.7.2.11). Catalysed by glutamate 5-kinase: proB (GMOLON4_1041).
2) L-Glutamyl 5-phosphate => L-Glutamate 5-semialdehyde. L-Glutamate 5-semialdehyde + Orthophosphate + NADP+ <=> L-Glutamyl 5-phosphate + NADPH + H+ (R03313, EC 1.2.1.41). Catalysed by glutamate-5-semialdehyde dehydrogenase: proA (GMOLON4_1040).
3) L-Glutamate 5-semialdehyde => (S)-1-Pyrroline-5-carboxylate. L-Glutamate 5-semialdehyde <=> (S)-1-Pyrroline-5-carboxylate + H2O (R03314). Non-enzymatic.
4) (S)-1-Pyrroline-5-carboxylate => L-Proline. Reaction R01251. No gene is listed for this step.

[Further reactions]
* 2,3,4,5-Tetrahydrodipicolinate => N-Succinyl-2-L-amino-6-oxoheptanedioate. Succinyl-CoA + 2,3,4,5-Tetrahydrodipicolinate + H2O <=> CoA + N-Succinyl-2-L-amino-6-oxoheptanedioate (R04365, EC 2.3.1.117). Catalysed by 2,3,4,5-tetrahydropyridine-2,6-dicarboxylate N-succinyltransferase: dapD (GMOLON4_1318).
* 2,3,4,5-Tetrahydrodipicolinate => LL-2,6-Diaminoheptanedioate. LL-2,6-Diaminoheptanedioate + 2-Oxoglutarate <=> 2,3,4,5-Tetrahydrodipicolinate + L-Glutamate + H2O (R07613, EC 2.6.1.83). Catalysed by LL-diaminopimelate aminotransferase: dapL (GMOLON4_1035).
* L-Threonine => 2-Oxobutanoate. L-Threonine <=> 2-Oxobutanoate + Ammonia (R00996, EC 4.3.1.19). Catalysed by threonine dehydratase: ilvA (GMOLON4_1441).
* D-Fructose 1,6-bisphosphate <=> D-Glyceraldehyde 3-phosphate. D-Fructose 1,6-bisphosphate <=> Glycerone phosphate + D-Glyceraldehyde 3-phosphate (R01068, EC 4.1.2.13). Catalysed by fructose-bisphosphate aldolase, class II: fba (GMOLON4_1427).
* L-Arogenate => L-Phenylalanine. L-Arogenate <=> L-Phenylalanine + H2O + CO2 (R00691, EC 4.2.1.51). Catalysed by prephenate dehydratase: pheA.
* D-Ribose 5-phosphate => 5-Phospho-alpha-D-ribose 1-diphosphate. ATP + D-Ribose 5-phosphate <=> AMP + 5-Phospho-alpha-D-ribose 1-diphosphate (R01049, EC 2.7.6.1). Catalysed by ribose-phosphate pyrophosphokinase: prs (GMOLON4_1465).
* Pyruvate => Oxaloacetate. ATP + Pyruvate + HCO3- <=> ADP + Orthophosphate + Oxaloacetate (R00344, EC 6.4.1.1). Catalysed by pyruvate carboxylase: pycA (GMOLON4_572).
* 3-Methyl-2-oxobutanoic acid => alpha-Isopropylmalate. alpha-Isopropylmalate + CoA <=> Acetyl-CoA + 3-Methyl-2-oxobutanoic acid + H2O (R01213, EC 2.3.3.13). Catalysed by 2-isopropylmalate synthase: leuA (GMOLON4_1072), leuA (GMOLON4_475).
* alpha-Isopropylmalate => (2R,3S)-3-Isopropylmalate. (2R,3S)-3-Isopropylmalate <=> alpha-Isopropylmalate (R10170, EC 4.2.1.33). Catalysed by 3-isopropylmalate/(R)-2-methylmalate dehydratase large subunit: leuC; 3-isopropylmalate/(R)-2-methylmalate dehydratase small subunit: leuD.
* (2R,3S)-3-Isopropylmalate => 4-Methyl-2-oxopentanoate. (2R,3S)-3-Isopropylmalate + NAD+ <=> 4-Methyl-2-oxopentanoate + CO2 + NADH + H+ (R10052, EC 1.1.1.85). Catalysed by 3-isopropylmalate dehydrogenase: leuB.
* L-Aspartate <=> Oxaloacetate. L-Aspartate + 2-Oxoglutarate <=> Oxaloacetate + L-Glutamate (R00355, EC 2.6.1.1). Catalysed by aspartate aminotransferase: aspC.
* L-Glutamate => L-Glutamine. ATP + L-Glutamate + Ammonia <=> ADP + Orthophosphate + L-Glutamine (R00253, EC 6.3.1.2). Catalysed by glutamine synthetase: glnA (GMOLON4_1008), glnA_2 (GMOLON4_3052), glnA_2 (GMOLON4_438), glnA (GMOLON4_870).
* L-Glutamine => L-Glutamate. 2 L-Glutamate + NADP+ <=> L-Glutamine + 2-Oxoglutarate + NADPH + H+ (R00114, EC 1.4.1.13). Catalysed by glutamate synthase (NADPH) large chain: gltB (GMOLON4_95); glutamate synthase (NADPH) small chain: gltD (GMOLON4_94).
* L-Threonine <=> Glycine. L-Threonine <=> Glycine + Acetaldehyde (R00751, EC 4.1.2.48). Catalysed by threonine aldolase: ltaE (GMOLON4_2958).
* Glycine <=> L-Serine. 5,10-Methylenetetrahydrofolate + Glycine + H2O <=> Tetrahydrofolate + L-Serine (R00945, EC 2.1.2.1). Catalysed by glycine hydroxymethyltransferase: glyA (GMOLON4_3150).
* L-Serine => Pyruvate. L-Serine <=> Pyruvate + Ammonia (R00220, EC 4.3.1.19). Catalysed by threonine dehydratase: ilvA.
* O-Phospho-L-serine => L-Cysteine. O-Phospho-L-serine + Hydrogen sulfide <=> L-Cysteine + Orthophosphate (R07274, EC 2.5.1.47). Catalysed by cysteine synthase: cysK.
* L-Histidinol => L-Histidine. L-Histidinol + 2 NAD+ + H2O <=> L-Histidine + 2 NADH + 2 H+ (R01158, EC 1.1.1.23). Catalysed by histidinol dehydrogenase: hisD.
* L-Leucine <=> 4-Methyl-2-oxopentanoate. L-Leucine + 2-Oxoglutarate <=> 4-Methyl-2-oxopentanoate + L-Glutamate (R01090, EC 2.6.1.42). Catalysed by branched-chain amino acid aminotransferase: ilvE.

[Modules complete in this genome]
* Lysine biosynthesis, DAP dehydrogenase pathway, aspartate => lysine (M00526)
* Valine/isoleucine biosynthesis, pyruvate => valine / 2-oxobutanoate => isoleucine (M00019)
* Serine biosynthesis, glycerate-3P => serine (M00020)
* Cysteine biosynthesis, serine => cysteine (M00021)
* Tryptophan biosynthesis, chorismate => tryptophan (M00023)
* Histidine biosynthesis, PRPP => histidine (M00026)
* Citrate cycle, first carbon oxidation, oxaloacetate => 2-oxoglutarate (M00010)
* Glycolysis, core module involving three-carbon compounds (M00002)
* PRPP biosynthesis, ribose-5P => PRPP (M00005)
* Pentose phosphate pathway, non-oxidative phase, fructose-6P => ribose-5P (M00007)
* Threonine biosynthesis, aspartate => homoserine => threonine (M00018)
* Isoleucine biosynthesis, threonine => 2-oxobutanoate => isoleucine (M00570)
* Leucine biosynthesis, 2-oxoisovalerate => 2-oxoisocaproate (M00432)
* Arginine biosynthesis, ornithine => arginine (M00844)
